AGORA2 Enterococcus faecalis B653: Heme synthesis
Organism: Enterococcus faecalis B653
7 reactions and 1 gene.

- Fe2+ + Protoporphyrin => 2 proton + Protoheme in the cytosol. Ferrochelatase, Cytosol, no gene assigned.
- L-Glutamate 1-semialdehyde <=> 5-Amino-4-oxopentanoate in the cytosol. glutamate-1-semialdehyde aminotransferase (EC 5.4.3.8), no gene assigned.
- 2 5-Amino-4-oxopentanoate => 2 Water + proton + Porphobilinogen in the cytosol. Porphobilinogen Synthase (EC 4.2.1.24), no gene assigned.
- Water + 4 Porphobilinogen => Hydroxymethylbilane + 4 Ammonium in the cytosol. Hydroxymethylbilane Synthase (EC 2.5.1.61, 4.3.1.8), no gene assigned.
- Hydroxymethylbilane => Water + Uroporphyrinogen III in the cytosol. Uroporphyrinogen-Iii Synthase (EC 4.2.1.75), no gene assigned.
- 4 proton + Uroporphyrinogen III => 4 Carbon dioxide + Coproporphyrinogen III in the cytosol. Uroporphyrinogen Decarboxylase (Uroporphyrinogen Iii) (EC 4.1.1.37), no gene assigned.
- Coproporphyrinogen III + 2 proton + O2 => 2 Carbon dioxide + 2 Water + Protoporphyrinogen IX in the cytosol. Coproporphyrinogen Oxidase (O2 Required) (EC 1.3.3.3), encoded by WOQ_RS08440.